One subsystem of Automatically generated model for Zebrafish-Brain-wt - Zebrafish-Brain-wt (SimonLammmm/ad-pd-retinoid), a genome-scale metabolic model of an organism or community that the file does not name: 26 reactions.
The model file names no subsystems; reactions are grouped by the subsystem or pathway that their identifiers have in BiGG, VMH, KEGG or MetaCyc, so a group may be only a fragment of its pathway.

- L-Serine [cytoplasm] + Palmitoyl-CoA (n-C16:0CoA) [membrane] -> CoA [cytoplasm] + CO2 [cytoplasm] + 3-Dehydrosphinganine C18H38NO2 [cytoplasm]. Palmitoyl-CoA:L-serine C-palmitoyltransferase (decarboxylating) [endoplasmic reticulum membrane] (EC 2.3.1.50), no gene assigned.
- NADPH [cytoplasm] + H+ [cytoplasm] + 3-Dehydrosphinganine C18H38NO2 [cytoplasm] -> NADP+ [cytoplasm] + Sphinganine C18H40NO2 [membrane]. Sphinganine:NADP+ 3-oxidoreductase [endoplasmic reticulum membrane] (EC 1.1.1.102), no gene assigned.
- ATP [cytoplasm] + Sphinganine C18H40NO2 [membrane] -> ADP [cytoplasm] + Sphinganine 1 phosphate C18H39NO5P [membrane]. ATP:sphinganine 1-phosphotransferase [plasma membrane] (EC 2.7.1.91), no gene assigned.
- H2O [cytoplasm] + Sphinganine 1 phosphate C18H39NO5P [membrane] -> Phosphate [cytoplasm] + Sphinganine C18H40NO2 [membrane]. 3-sn-phosphatidate phosphohydrolase [endoplasmic reticulum membrane] (EC 3.1.3.4), no gene assigned.
- Acyl-CoA [cytoplasm] + Sphinganine C18H40NO2 [membrane] -> CoA [cytoplasm] + H+ [cytoplasm] + Dihydroceramide [membrane]. dihydrosphingosine N-acyltransferase [plasma membrane], no gene assigned.
- NADPH [cytoplasm] + O2 [cytoplasm] + Dihydroceramide [membrane] -> 2 H2O [cytoplasm] + NADP+ [cytoplasm] + Ceramide [membrane]. fatty acid desaturase family protein [endoplasmic reticulum membrane], no gene assigned.
- ATP [cytoplasm] + Ceramide [membrane] -> ADP [cytoplasm] + Crmp hs c [membrane]. ATP:ceramide 1-phosphotransferase [plasma membrane] (EC 2.7.1.138), no gene assigned.
- H2O [cytoplasm] + Crmp hs c [membrane] -> Phosphate [cytoplasm] + Ceramide [membrane]. 1-Alkyl-2-acyl-sn-glycero-3-phosphate phosphohydrolase [plasma membrane] (EC 3.1.3.4), no gene assigned.
- UDPgalactose [cytoplasm] + Ceramide [membrane] -> UDP [cytoplasm] + Galactocerebroside [membrane]. UDP-galactose:N-acylsphingosine D-galactosyltransferase [nuclear membrane], no gene assigned.
- H2O [extracellular space] + Galactocerebroside [membrane] -> D-Galactose [extracellular space] + Ceramide [membrane]. D-galactosyl-N-acylsphingosine galactohydrolase [plasma membrane] (EC 3.2.1.62), no gene assigned.
- H2O [lysosomal lumen] + Galactocerebroside [membrane] <-> D-Galactose [lysosomal lumen] + Ceramide [membrane]. D-galactosyl-N-acylsphingosine galactohydrolase [lysosome] (EC 3.2.1.46), no gene assigned.
- Phosphatidylcholine [cytoplasm] + Ceramide [membrane] <-> Diacylglycerol [cytoplasm] + Sphingomyelin [membrane]. ceramide:phosphatidylcholine cholinephosphotransferase [plasma membrane] (EC 2.7.8.27), no gene assigned.
- H2O [Golgi apparatus lumen] + Sphingomyelin [membrane] -> Ceramide [membrane] + Choline phosphate C5H13NO4P [Golgi apparatus lumen]. Sphingomyelin cholinephosphohydrolase [Golgi membrane] (EC 3.1.4.12), no gene assigned.
- H2O [cytoplasm] + Sphingomyelin [membrane] -> Ceramide [membrane] + Choline phosphate C5H13NO4P [cytoplasm]. Sphingomyelin cholinephosphohydrolase [plasma membrane] (EC 3.1.4.12), no gene assigned.
- H2O [extracellular space] + Sphingomyelin [membrane] -> Ceramide [membrane] + Choline phosphate C5H13NO4P [extracellular space]. Sphingomyelin cholinephosphohydrolase [plasma membrane] (EC 3.1.4.12), no gene assigned.
- H2O [lysosomal lumen] + Sphingomyelin [membrane] -> Ceramide [membrane] + Choline phosphate C5H13NO4P [lysosomal lumen]. Sphingomyelin cholinephosphohydrolase [lysosomal membrane] (EC 3.1.4.12), no gene assigned.
- H2O [mitochondrial matrix] + Sphingomyelin [membrane] -> Ceramide [membrane] + Choline phosphate C5H13NO4P [mitochondrial matrix]. Sphingomyelin cholinephosphohydrolase [mitochondrial inner membrane] (EC 3.1.4.12), no gene assigned.
- N-Acetylneuraminate [cytoplasm] + Galactocerebroside [membrane] <-> H2O [cytoplasm] + GM4 [membrane]. Acylneuraminyl hydrolase [endoplasmic reticulum membrane] (EC 3.2.1.18), no gene assigned.
- N-Acetylneuraminate [cytoplasm] + Galactocerebroside [membrane] <-> H2O [cytoplasm] + GM4 [membrane]. Acylneuraminyl hydrolase [mitochondrial outer membrane] (EC 3.2.1.18), no gene assigned.
- N-Acetylneuraminate [lysosomal lumen] + Galactocerebroside [membrane] <-> H2O [lysosomal lumen] + GM4 [membrane]. Acylneuraminyl hydrolase [lysosome] (EC 3.2.1.18), no gene assigned.
- H2O [extracellular space] + Crmp hs c [membrane] -> Phosphate [extracellular space] + Ceramide [membrane]. 1-Alkyl-2-acyl-sn-glycero-3-phosphate phosphohydrolase [plasma membrane] (EC 3.1.3.4), no gene assigned.
- H2O [cytoplasm] + Sphinganine 1 phosphate C18H39NO5P [membrane] -> Phosphate [cytoplasm] + Sphinganine C18H40NO2 [membrane]. 3-sn-phosphatidate phosphohydrolase [plasma membrane] (EC 3.1.3.4), no gene assigned.
- H2O [extracellular space] + Sphinganine 1 phosphate C18H39NO5P [membrane] -> Phosphate [extracellular space] + Sphinganine C18H40NO2 [membrane]. 3-sn-phosphatidate phosphohydrolase [plasma membrane] (EC 3.1.3.4), no gene assigned.
- H2O [extracellular space] + Sphs1p c [extracellular space] -> Phosphate [extracellular space] + Sphings c [membrane]. 3-sn-phosphatidate phosphohydrolase [plasma membrane] (EC 3.1.3.4), no gene assigned.
- ATP [cytoplasm] + Sphings c [membrane] -> ADP [cytoplasm] + Sphs1p c [cytoplasm]. ATP:sphingosine 1-phosphotransferase; [plasma membrane] (EC 2.7.1.91), no gene assigned.
- H2O [cytoplasm] + Sphs1p c [cytoplasm] -> Phosphate [cytoplasm] + Sphings c [membrane]. 3-sn-phosphatidate phosphohydrolase [plasma membrane] (EC 3.1.3.4), no gene assigned.

Subsystem: Sphingolipid metabolism